One subsystem of AGORA 1.03 Bifidobacterium longum NCC2705, a genome-scale metabolic model of Bifidobacterium longum NCC2705: 90 reactions and 9 genes.

1. myristoyl-1-acylglycerol-3-phosphate O-acyltransferase
   1-tetradecanoyl-sn-glycerol 3-phosphate + Tetradecanoyl-CoA (n-C14:0CoA) → Coenzyme A + 1,2-ditetradecanoyl-sn-glycerol 3-phosphate  (cytosol)
   Genes: 206672.9.peg.1084 or 206672.9.peg.282

2. CDP-diacylglycerol synthetase (n-C14:0), EC 2.7.7.41
   CTP + proton + 1,2-ditetradecanoyl-sn-glycerol 3-phosphate → CDP-1,2-ditetradecanoylglycerol + Diphosphate  (cytosol)
   Genes: 206672.9.peg.379

3. Phosphatidylglycerol synthase (n-C14:0)
   CDP-1,2-ditetradecanoylglycerol + Glycerol 3-phosphate → CMP + proton + Phosphatidylglycerophosphate (ditetradecanoyl, n-C14:0)  (cytosol)
   Genes: 206672.9.peg.270 or 206672.9.peg.449

4. palmitoyl-1-acylglycerol-3-phosphate O-acyltransferase
   1-hexadecanoyl-sn-glycerol 3-phosphate + Palmitoyl-CoA (n-C16:0CoA) → Coenzyme A + 1,2-dihexadecanoyl-sn-glycerol 3-phosphate  (cytosol)
   Genes: 206672.9.peg.1084 or 206672.9.peg.282

5. CDP-diacylglycerol synthetase (n-C16:0), EC 2.7.7.41
   CTP + proton + 1,2-dihexadecanoyl-sn-glycerol 3-phosphate → CDP-1,2-dihexadecanoylglycerol + Diphosphate  (cytosol)
   Genes: 206672.9.peg.379

6. Phosphatidylglycerol synthase (n-C16:0), EC 2.7.8.5
   CDP-1,2-dihexadecanoylglycerol + Glycerol 3-phosphate → CMP + proton + Phosphatidylglycerophosphate (dihexadecanoyl, n-C16:0)  (cytosol)
   Genes: 206672.9.peg.270 or 206672.9.peg.449

7. stearoyl-1-acylglycerol-3-phosphate O-acyltransferase
   1-octadecanoyl-sn-glycerol 3-phosphate + Stearoyl-CoA (n-C18:0CoA) → Coenzyme A + 1,2-dioctadecanoyl-sn-glycerol 3-phosphate  (cytosol)
   Genes: 206672.9.peg.1084 or 206672.9.peg.282

8. CDP-diacylglycerol synthetase (n-C18:0), EC 2.7.7.41
   CTP + proton + 1,2-dioctadecanoyl-sn-glycerol 3-phosphate → CDP-1,2-dioctadecanoylglycerol + Diphosphate  (cytosol)
   Genes: 206672.9.peg.379

9. Phosphatidylglycerol synthase (n-C18:0), EC 2.7.8.5
   CDP-1,2-dioctadecanoylglycerol + Glycerol 3-phosphate → CMP + proton + Phosphatidylglycerophosphate (dioctadecanoyl, n-C18:0)  (cytosol)
   Genes: 206672.9.peg.270 or 206672.9.peg.449

10. anteisopentadecanoyl-1-acylglycerol-3-phosphate O-acyltransferase
   1-anteisopentadecanoyl-sn-glycerol 3-phosphate (12-methyl-tetradecanoyl, anteiso-C15) + fa4coa,Anteiso-C15:0 CoA Anteisopentadecanoyl-CoA → Coenzyme A + proton + 1,2-dianteisopentadecanoyl-sn-glycerol 3-phosphate (12-methyl-tetradecanoyl, anteiso-C15)  (cytosol)
   Genes: 206672.9.peg.1084 or 206672.9.peg.282

11. anteisopentadecanoyl-phosphatidate cytidylyltransferase
   CTP + proton + 1,2-dianteisopentadecanoyl-sn-glycerol 3-phosphate (12-methyl-tetradecanoyl, anteiso-C15) → CDP-1,2-dianteisopentadecanoylglycerol (12-methyl-tetradecanoyl, anteiso-C15) + Diphosphate  (cytosol)
   Genes: 206672.9.peg.379

12. anteisopentadecanoyl-CDPdiacylglycerolsn-glycerol-3-phosphate 3-phosphatidyltransferase
   CDP-1,2-dianteisopentadecanoylglycerol (12-methyl-tetradecanoyl, anteiso-C15) + Glycerol 3-phosphate → CMP + proton + Phosphatidylglycerophosphate (12-methyl-tetradecanoyl, anteiso-C15)  (cytosol)
   Genes: 206672.9.peg.270 or 206672.9.peg.449

13. anteisoheptadecanoyl-1-acylglycerol-3-phosphate O-acyltransferase
   1-anteisoheptadecanoyl-sn-glycerol 3-phosphate (14-methyl-hexadecanoyl, anteiso-C17) + fa12coa,Anteiso-C17:0 CoA Anteisoheptadecanoyl-CoA → Coenzyme A + 1,2-dianteisoheptadecanoyl-sn-glycerol 3-phosphate (14-methyl-hexadecanoyl, anteiso-C17)  (cytosol)
   Genes: 206672.9.peg.1084 or 206672.9.peg.282

14. anteisoheptadecanoyl-phosphatidate cytidylyltransferase
   CTP + proton + 1,2-dianteisoheptadecanoyl-sn-glycerol 3-phosphate (14-methyl-hexadecanoyl, anteiso-C17) → CDP-1,2-dianteisoheptadecanoylglycerol (14-methyl-hexadecanoyl, anteiso-C17) + Diphosphate  (cytosol)
   Genes: 206672.9.peg.379

15. anteisoheptadecanoyl-CDPdiacylglycerolsn-glycerol-3-phosphate 3-phosphatidyltransferase
   CDP-1,2-dianteisoheptadecanoylglycerol (14-methyl-hexadecanoyl, anteiso-C17) + Glycerol 3-phosphate → CMP + proton + Phosphatidylglycerophosphate (14-methyl-hexadecanoyl, anteiso-C17)  (cytosol)
   Genes: 206672.9.peg.270 or 206672.9.peg.449

16. isotetradecanoyl-1-acylglycerol-3-phosphate O-acyltransferase
   1-isotetradecanoyl-sn-glycerol 3-phosphate (12-methyl-tridecanoyl, iso-C14) + fa1coa,Iso-C14:0 CoA Isotetradecanoyl-CoA → Coenzyme A + proton + 1,2-diisotetradecanoyl-sn-glycerol 3-phosphate (12-methyl-tridecanoyl, iso-C14)  (cytosol)
   Genes: 206672.9.peg.1084 or 206672.9.peg.282

17. isotetradecanoyl-phosphatidate cytidylyltransferase
   CTP + proton + 1,2-diisotetradecanoyl-sn-glycerol 3-phosphate (12-methyl-tridecanoyl, iso-C14) → CDP-1,2-diisotetradecanoylglycerol (12-methyl-tridecanoyl, iso-C14) + Diphosphate  (cytosol)
   Genes: 206672.9.peg.379

18. isotetradecanoyl-CDPdiacylglycerolsn-glycerol-3-phosphate 3-phosphatidyltransferase
   CDP-1,2-diisotetradecanoylglycerol (12-methyl-tridecanoyl, iso-C14) + Glycerol 3-phosphate → CMP + proton + Phosphatidylglycerophosphate (12-methyltridecanoyl, iso-C14)  (cytosol)
   Genes: 206672.9.peg.270 or 206672.9.peg.449

19. isopentadecanoyl-1-acylglycerol-3-phosphate O-acyltransferase
   1-isopentadecanoyl-sn-glycerol 3-phosphate (13-methyl-tetradecanoyl, iso-C15) + fa3coa,Iso-C15:0 CoA Isopentadecanoyl-CoA → Coenzyme A + proton + 1,2-diisopentadecanoyl-sn-glycerol 3-phosphate (13-methyl-tetradecanoyl, iso-C15)  (cytosol)
   Genes: 206672.9.peg.1084 or 206672.9.peg.282

20. isopentadecanoyl-phosphatidate cytidylyltransferase
   CTP + proton + 1,2-diisopentadecanoyl-sn-glycerol 3-phosphate (13-methyl-tetradecanoyl, iso-C15) → CDP-1,2-diisopentadecanoylglycerol (13-methyl-tetradecanoyl, iso-C15) + Diphosphate  (cytosol)
   Genes: 206672.9.peg.379

21. isopentadecanoyl-CDPdiacylglycerolsn-glycerol-3-phosphate 3-phosphatidyltransferase
   CDP-1,2-diisopentadecanoylglycerol (13-methyl-tetradecanoyl, iso-C15) + Glycerol 3-phosphate → CMP + proton + Phosphatidylglycerophosphate (13-methyltetradecanoyl, iso-C15)  (cytosol)
   Genes: 206672.9.peg.270 or 206672.9.peg.449

22. isohexadecanoyl-1-acylglycerol-3-phosphate O-acyltransferase
   1-isohexadecanoyl-sn-glycerol 3-phosphate (14-methyl-pentadecanoyl, iso-C16) + fa6coa,Iso-C16:0 CoA Isohexadecanoyl-CoA → Coenzyme A + proton + 1,2-diisohexadecanoyl-sn-glycerol 3-phosphate (14-methyl-pentadecanoyl, iso-C16)  (cytosol)
   Genes: 206672.9.peg.1084 or 206672.9.peg.282

23. isohexadecanoyl-phosphatidate cytidylyltransferase
   CTP + proton + 1,2-diisohexadecanoyl-sn-glycerol 3-phosphate (14-methyl-pentadecanoyl, iso-C16) → CDP-1,2-diisohexadecanoylglycerol (14-methyl-pentadecanoyl, iso-C16) + Diphosphate  (cytosol)
   Genes: 206672.9.peg.379

24. isohexadecanoyl-CDPdiacylglycerolsn-glycerol-3-phosphate 3-phosphatidyltransferase
   CDP-1,2-diisohexadecanoylglycerol (14-methyl-pentadecanoyl, iso-C16) + Glycerol 3-phosphate → CMP + proton + Phosphatidylglycerophosphate (14-methylpentadecanoyl, iso-C16)  (cytosol)
   Genes: 206672.9.peg.270 or 206672.9.peg.449

25. isoheptadecanoyl-1-acylglycerol-3-phosphate O-acyltransferase
   1-isoheptadecanoyl-sn-glycerol 3-phosphate (15-methyl-hexadecanoyl, iso-C17) + fa11coa, Iso-C17:0 CoA Isoheptadecanoyl-CoA → Coenzyme A + 1,2-diisoheptadecanoyl-sn-glycerol 3-phosphate (15-methyl-hexadecanoyl, iso-C17)  (cytosol)
   Genes: 206672.9.peg.1084 or 206672.9.peg.282

26. isoheptadecanoyl-phosphatidate cytidylyltransferase
   CTP + proton + 1,2-diisoheptadecanoyl-sn-glycerol 3-phosphate (15-methyl-hexadecanoyl, iso-C17) → CDP-1,2-diisoheptadecanoylglycerol (15-methyl-hexadecanoyl, iso-C17) + Diphosphate  (cytosol)
   Genes: 206672.9.peg.379

27. isoheptadecanoyl-CDPdiacylglycerolsn-glycerol-3-phosphate 3-phosphatidyltransferase
   CDP-1,2-diisoheptadecanoylglycerol (15-methyl-hexadecanoyl, iso-C17) + Glycerol 3-phosphate → CMP + proton + Phosphatidylglycerophosphate (15-methyl-hexadecanoyl, iso-C17)  (cytosol)
   Genes: 206672.9.peg.270 or 206672.9.peg.449

28. 1-tetradecanoyl-sn-glycerol 3-phosphate O-acyltransferase (n-C12:0), EC 2.3.1.51
   1-acyl-sn-glycerol 3-phosphate(2-) + Dodecanoyl-ACP (n-C12:0ACP) → acyl carrier protein + 1,2-didodecanoyl-sn-glycerol 3-phosphate  (cytosol)
   Genes: 206672.9.peg.1084 or 206672.9.peg.282

29. CDP-diacylglycerol synthetase (n-C12:0), EC 2.7.7.41
   CTP + proton + 1,2-didodecanoyl-sn-glycerol 3-phosphate → CDP-1,2-didodecanoylglycerol + Diphosphate  (cytosol)
   Genes: 206672.9.peg.379

30. Phosphatidylglycerol synthase (n-C12:0), EC 2.7.8.5
   CDP-1,2-didodecanoylglycerol + Glycerol 3-phosphate → CMP + proton + Phosphatidylglycerophosphate (didodecanoyl, n-C12:0)  (cytosol)
   Genes: 206672.9.peg.270 or 206672.9.peg.449

31. 1-tetradecanoyl-sn-glycerol 3-phosphate O-acyltransferase (n-C14:0), EC 2.3.1.51
   1-tetradecanoyl-sn-glycerol 3-phosphate + Myristoyl-ACP (n-C14:0ACP) → acyl carrier protein + 1,2-ditetradecanoyl-sn-glycerol 3-phosphate  (cytosol)
   Genes: 206672.9.peg.1084 or 206672.9.peg.282

32. 1-tetradec-7-enoyl-sn-glycerol 3-phosphate O-acyltransferase (n-C14:1), EC 2.3.1.51
   1-tetradec-7-enoyl-sn-glycerol 3-phosphate + cis-tetradec-7-enoyl-[acyl-carrier protein] (n-C14:1) → acyl carrier protein + 1,2-ditetradec-7-enoyl-sn-glycerol 3-phosphate  (cytosol)
   Genes: 206672.9.peg.1084 or 206672.9.peg.282

33. CDP-diacylglycerol synthetase (n-C14:1), EC 2.7.7.41
   CTP + proton + 1,2-ditetradec-7-enoyl-sn-glycerol 3-phosphate → CDP-1,2-ditetradec-7-enoylglycerol + Diphosphate  (cytosol)
   Genes: 206672.9.peg.379

34. Phosphatidylglycerol synthase (n-C14:1)
   CDP-1,2-ditetradec-7-enoylglycerol + Glycerol 3-phosphate → CMP + proton + Phosphatidylglycerophosphate (ditetradec-7-enoyl, n-C14:1)  (cytosol)
   Genes: 206672.9.peg.270 or 206672.9.peg.449

35. 1-hexadecanoyl-sn-glycerol 3-phosphate O-acyltransferase (n-C16:0), EC 2.3.1.51
   1-hexadecanoyl-sn-glycerol 3-phosphate + Palmitoyl-ACP (n-C16:0ACP) → acyl carrier protein + 1,2-dihexadecanoyl-sn-glycerol 3-phosphate  (cytosol)
   Genes: 206672.9.peg.1084 or 206672.9.peg.282

36. 1-hexadec-7-enoyl-sn-glycerol 3-phosphate O-acyltransferase (n-C16:1), EC 2.3.1.51
   1-hexadec-9-enoyl-sn-glycerol 3-phosphate + cis-hexadec-9-enoyl-[acyl-carrier protein] (n-C16:1) → acyl carrier protein + 1,2-dihexadec-9-enoyl-sn-glycerol 3-phosphate  (cytosol)
   Genes: 206672.9.peg.1084 or 206672.9.peg.282

37. CDP-diacylglycerol synthetase (n-C16:1), EC 2.7.7.41
   CTP + proton + 1,2-dihexadec-9-enoyl-sn-glycerol 3-phosphate → CDP-1,2-dihexadec-9-enoylglycerol + Diphosphate  (cytosol)
   Genes: 206672.9.peg.379

38. Phosphatidylglycerol synthase (n-C16:1), EC 2.7.8.5
   CDP-1,2-dihexadec-9-enoylglycerol + Glycerol 3-phosphate → CMP + proton + Phosphatidylglycerophosphate (dihexadec-9-enoyl, n-C16:1)  (cytosol)
   Genes: 206672.9.peg.270 or 206672.9.peg.449

39. 1-octadecanoyl-sn-glycerol 3-phosphate O-acyltransferase (n-C18:0), EC 2.3.1.51
   1-octadecanoyl-sn-glycerol 3-phosphate + Octadecanoyl-ACP (n-C18:0ACP) → acyl carrier protein + 1,2-dioctadecanoyl-sn-glycerol 3-phosphate  (cytosol)
   Genes: 206672.9.peg.1084 or 206672.9.peg.282

40. 1-octadec-7-enoyl-sn-glycerol 3-phosphate O-acyltransferase (n-C18:1), EC 2.3.1.51
   1-octadec-11-enoyl-sn-glycerol 3-phosphate + cis-octadec-11-enoyl-[acyl-carrier protein] (n-C18:1) → acyl carrier protein + 1,2-dioctadec-11-enoyl-sn-glycerol 3-phosphate  (cytosol)
   Genes: 206672.9.peg.1084 or 206672.9.peg.282

41. CDP-diacylglycerol synthetase (n-C18:1), EC 2.7.7.41
   CTP + proton + 1,2-dioctadec-11-enoyl-sn-glycerol 3-phosphate → CDP-1,2-dioctadec-11-enoylglycerol + Diphosphate  (cytosol)
   Genes: 206672.9.peg.379

42. Phosphatidylglycerol synthase (n-C18:1), EC 2.7.8.5
   CDP-1,2-dioctadec-11-enoylglycerol + Glycerol 3-phosphate → CMP + proton + Phosphatidylglycerophosphate (dioctadec-11-enoyl, n-C18:1)  (cytosol)
   Genes: 206672.9.peg.270 or 206672.9.peg.449

43. Glycerophosphodiester Phosphodiesterase (Glycerophosphocholine), EC 3.1.4.2, 3.1.4.46
   sn-Glycero-3-phosphocholine + Water → Choline + Glycerol 3-phosphate + proton  (cytosol)
   Genes: 206672.9.peg.1537

44. glycerol-3-phosphate cytidylyltransferase, EC 2.7.7.39
   CTP + Glycerol 3-phosphate + proton → CDPglycerol + Diphosphate  (cytosol)
   Genes: 206672.9.peg.1511

45. Glycerol-3-Phosphate Dehydrogenase (NAD), EC 1.1.1.8, 1.1.1.94
   Glycerol 3-phosphate + Nicotinamide adenine dinucleotide ⇌ Dihydroxyacetone phosphate + proton + Nicotinamide adenine dinucleotide - reduced  (cytosol)
   Genes: 206672.9.peg.1083

46. glycerol-3-phosphate dehydrogenase (NADP), EC 1.1.1.94
   Glycerol 3-phosphate + Nicotinamide adenine dinucleotide phosphate ⇌ Dihydroxyacetone phosphate + proton + Nicotinamide adenine dinucleotide phosphate - reduced  (cytosol)
   Genes: 206672.9.peg.1083

47. Lysophospholipase L1 (2-acylglycerophosphotidate, n-C12:0)
   1-acyl-sn-glycerol 3-phosphate(2-) + Water → laurate + Glycerol 3-phosphate + proton  (cytosol)
   Genes: 206672.9.peg.1321

48. Lysophospholipase L1 (2-acylglycerophosphotidate, n-C14:0)
   1-tetradecanoyl-sn-glycerol 3-phosphate + Water → Glycerol 3-phosphate + proton + tetradecanoate (n-C14:0)  (cytosol)
   Genes: 206672.9.peg.1321

49. Lysophospholipase L1 (2-acylglycerophosphotidate, n-C14:1)
   1-tetradec-7-enoyl-sn-glycerol 3-phosphate + Water → Glycerol 3-phosphate + proton + tetradecenoate (n-C14:1)  (cytosol)
   Genes: 206672.9.peg.1321

50. Lysophospholipase L1 (2-acylglycerophosphotidate, n-C16:0)
   1-hexadecanoyl-sn-glycerol 3-phosphate + Water → Glycerol 3-phosphate + proton + Hexadecanoate (n-C16:0)  (cytosol)
   Genes: 206672.9.peg.1321

51. Lysophospholipase L1 (2-acylglycerophosphotidate, n-C16:1)
   1-hexadec-9-enoyl-sn-glycerol 3-phosphate + Water → Glycerol 3-phosphate + proton + Hexadecenoate (n-C16:1)  (cytosol)
   Genes: 206672.9.peg.1321

52. Lysophospholipase L1 (2-acylglycerophosphotidate, n-C18:0)
   1-octadecanoyl-sn-glycerol 3-phosphate + Water → Glycerol 3-phosphate + proton + octadecanoate (n-C18:0)  (cytosol)
   Genes: 206672.9.peg.1321

53. Lysophospholipase L1 (2-acylglycerophosphotidate, n-C18:1)
   1-octadec-11-enoyl-sn-glycerol 3-phosphate + Water → Glycerol 3-phosphate + proton + octadecenoate (n-C18:1)  (cytosol)
   Genes: 206672.9.peg.1321

54. Lysophospholipase L1 (2-acylglycerophosphoethanolamine, n-C12:0)
   1-Acyl-sn-glycero-3-phosphoethanolamine (n-C12:0) + Water → laurate + sn-Glycero-3-phosphoethanolamine + proton  (cytosol)
   Genes: 206672.9.peg.1321

55. Glycerophosphodiester phosphodiesterase (Glycerophosphoethanolamine), EC 3.1.4.2, 3.1.4.46
   sn-Glycero-3-phosphoethanolamine + Water → Ethanolamine + Glycerol 3-phosphate + proton  (cytosol)
   Genes: 206672.9.peg.1537

56. Lysophospholipase L1 (2-acylglycerophosphoethanolamine, n-C14:0)
   1-Acyl-sn-glycero-3-phosphoethanolamine (n-C14:0) + Water → sn-Glycero-3-phosphoethanolamine + proton + tetradecanoate (n-C14:0)  (cytosol)
   Genes: 206672.9.peg.1321

57. Lysophospholipase L1 (2-acylglycerophosphoethanolamine, n-C14:1)
   1-Acyl-sn-glycero-3-phosphoethanolamine (n-C14:1) + Water → sn-Glycero-3-phosphoethanolamine + proton + tetradecenoate (n-C14:1)  (cytosol)
   Genes: 206672.9.peg.1321

58. Lysophospholipase L1 (2-acylglycerophosphoethanolamine, n-C16:0)
   1-Acyl-sn-glycero-3-phosphoethanolamine (n-C16:0) + Water → sn-Glycero-3-phosphoethanolamine + proton + Hexadecanoate (n-C16:0)  (cytosol)
   Genes: 206672.9.peg.1321

59. Lysophospholipase L1 (2-acylglycerophosphoethanolamine, n-C16:1)
   1-Acyl-sn-glycero-3-phosphoethanolamine (n-C16:1) + Water → sn-Glycero-3-phosphoethanolamine + proton + Hexadecenoate (n-C16:1)  (cytosol)
   Genes: 206672.9.peg.1321

60. Lysophospholipase L1 (2-acylglycerophosphoethanolamine, n-C18:0)
   1-Acyl-sn-glycero-3-phosphoethanolamine (n-C18:0) + Water → sn-Glycero-3-phosphoethanolamine + proton + octadecanoate (n-C18:0)  (cytosol)
   Genes: 206672.9.peg.1321

61. Lysophospholipase L1 (2-acylglycerophosphoethanolamine, n-C18:1)
   1-Acyl-sn-glycero-3-phosphoethanolamine (n-C18:1) + Water → sn-Glycero-3-phosphoethanolamine + proton + octadecenoate (n-C18:1)  (cytosol)
   Genes: 206672.9.peg.1321

62. Lysophospholipase L1 (2-acylglycerophosphoglycerol, n-C12:0)
   1-Acyl-sn-glycero-3-phosphoglycerol (n-C12:0) + Water → laurate + Glycerophosphoglycerol + proton  (cytosol)
   Genes: 206672.9.peg.1321

63. Glycerophosphodiester phosphodiesterase (Glycerophosphoglycerol), EC 3.1.4.46
   Glycerophosphoglycerol + Water → Glycerol 3-phosphate + Glycerol + proton  (cytosol)
   Genes: 206672.9.peg.1537

64. Lysophospholipase L1 (2-acylglycerophosphoglycerol, n-C14:0)
   1-Acyl-sn-glycero-3-phosphoglycerol (n-C14:0) + Water → Glycerophosphoglycerol + proton + tetradecanoate (n-C14:0)  (cytosol)
   Genes: 206672.9.peg.1321

65. Lysophospholipase L1 (2-acylglycerophosphoglycerol, n-C14:1)
   1-Acyl-sn-glycero-3-phosphoglycerol (n-C14:1) + Water → Glycerophosphoglycerol + proton + tetradecenoate (n-C14:1)  (cytosol)
   Genes: 206672.9.peg.1321

66. Lysophospholipase L1 (2-acylglycerophosphoglycerol, n-C16:0)
   1-Acyl-sn-glycero-3-phosphoglycerol (n-C16:0) + Water → Glycerophosphoglycerol + proton + Hexadecanoate (n-C16:0)  (cytosol)
   Genes: 206672.9.peg.1321

67. Lysophospholipase L1 (2-acylglycerophosphoglycerol, n-C16:1)
   1-Acyl-sn-glycero-3-phosphoglycerol (n-C16:1) + Water → Glycerophosphoglycerol + proton + Hexadecenoate (n-C16:1)  (cytosol)
   Genes: 206672.9.peg.1321

68. Lysophospholipase L1 (2-acylglycerophosphoglycerol, n-C18:0)
   1-Acyl-sn-glycero-3-phosphoglycerol (n-C18:0) + Water → Glycerophosphoglycerol + proton + octadecanoate (n-C18:0)  (cytosol)
   Genes: 206672.9.peg.1321

69. Lysophospholipase L1 (2-acylglycerophosphoglycerol, n-C18:1)
   1-Acyl-sn-glycero-3-phosphoglycerol (n-C18:1) + Water → Glycerophosphoglycerol + proton + octadecenoate (n-C18:1)  (cytosol)
   Genes: 206672.9.peg.1321

70. Lysophospholipase L2 (2-acylglycerophosphotidate, n-C12:0), EC 3.1.1.5
   2-dodecanoyl-sn-glycerol 3-phosphate + Water → laurate + Glycerol 3-phosphate + 2 proton  (cytosol)
   Genes: 206672.9.peg.1321

71. Lysophospholipase L2 (2-acylglycerophosphotidate, n-C14:0), EC 3.1.1.5
   2-tetradecanoyl-sn-glycerol 3-phosphate + Water → Glycerol 3-phosphate + 2 proton + tetradecanoate (n-C14:0)  (cytosol)
   Genes: 206672.9.peg.1321

72. Lysophospholipase L2 (2-acylglycerophosphotidate, n-C14:1), EC 3.1.1.5
   2-tetradec-7-enoyl-sn-glycerol 3-phosphate + Water → Glycerol 3-phosphate + 2 proton + tetradecenoate (n-C14:1)  (cytosol)
   Genes: 206672.9.peg.1321

73. Lysophospholipase L2 (2-acylglycerophosphotidate, n-C16:0), EC 3.1.1.5
   2-hexadecanoyl-sn-glycerol 3-phosphate + Water → Glycerol 3-phosphate + 2 proton + Hexadecanoate (n-C16:0)  (cytosol)
   Genes: 206672.9.peg.1321

74. Lysophospholipase L2 (2-acylglycerophosphotidate, n-C16:1)
   2-hexadec-9-enoyl-sn-glycerol 3-phosphate + Water → Glycerol 3-phosphate + 2 proton + Hexadecenoate (n-C16:1)  (cytosol)
   Genes: 206672.9.peg.1321

75. Lysophospholipase L2 (2-acylglycerophosphotidate, n-C18:0), EC 3.1.1.5
   2-octadecanoyl-sn-glycerol 3-phosphate + Water → Glycerol 3-phosphate + 2 proton + octadecanoate (n-C18:0)  (cytosol)
   Genes: 206672.9.peg.1321

76. Lysophospholipase L2 (2-acylglycerophosphotidate, n-C18:1)
   2-octadec-11-enoyl-sn-glycerol 3-phosphate + Water → Glycerol 3-phosphate + 2 proton + octadecenoate (n-C18:1)  (cytosol)
   Genes: 206672.9.peg.1321

77. Lysophospholipase L2 (2-acylglycerophosphoethanolamine, n-C12:0)
   2-Acyl-sn-glycero-3-phosphoethanolamine (n-C12:0) + Water → laurate + sn-Glycero-3-phosphoethanolamine + proton  (cytosol)
   Genes: 206672.9.peg.1321

78. Lysophospholipase L2 (2-acylglycerophosphoethanolamine, n-C14:0)
   2-Acyl-sn-glycero-3-phosphoethanolamine (n-C14:0) + Water → sn-Glycero-3-phosphoethanolamine + proton + tetradecanoate (n-C14:0)  (cytosol)
   Genes: 206672.9.peg.1321

79. Lysophospholipase L2 (2-acylglycerophosphoethanolamine, n-C14:1)
   2-Acyl-sn-glycero-3-phosphoethanolamine (n-C14:1) + Water → sn-Glycero-3-phosphoethanolamine + proton + tetradecenoate (n-C14:1)  (cytosol)
   Genes: 206672.9.peg.1321

80. Lysophospholipase L2 (2-acylglycerophosphoethanolamine, n-C16:0), EC 3.1.1.5
   2-Acyl-sn-glycero-3-phosphoethanolamine (n-C16:0) + Water → sn-Glycero-3-phosphoethanolamine + proton + Hexadecanoate (n-C16:0)  (cytosol)
   Genes: 206672.9.peg.1321

81. Lysophospholipase L2 (2-acylglycerophosphoethanolamine, n-C16:1)
   2-Acyl-sn-glycero-3-phosphoethanolamine (n-C16:1) + Water → sn-Glycero-3-phosphoethanolamine + proton + Hexadecenoate (n-C16:1)  (cytosol)
   Genes: 206672.9.peg.1321

82. Lysophospholipase L2 (2-acylglycerophosphoethanolamine, n-C18:0), EC 3.1.1.5
   2-Acyl-sn-glycero-3-phosphoethanolamine (n-C18:0) + Water → sn-Glycero-3-phosphoethanolamine + proton + octadecanoate (n-C18:0)  (cytosol)
   Genes: 206672.9.peg.1321

83. Lysophospholipase L2 (2-acylglycerophosphoethanolamine, n-C18:1)
   2-Acyl-sn-glycero-3-phosphoethanolamine (n-C18:1) + Water → sn-Glycero-3-phosphoethanolamine + proton + octadecenoate (n-C18:1)  (cytosol)
   Genes: 206672.9.peg.1321

84. Lysophospholipase L2 (2-acylglycerophosphoglycerol, n-C12:0)
   2-Acyl-sn-glycero-3-phosphoglycerol (n-C12:0) + Water → laurate + Glycerophosphoglycerol + proton  (cytosol)
   Genes: 206672.9.peg.1321

85. Lysophospholipase L2 (2-acylglycerophosphoglycerol, n-C14:0)
   2-Acyl-sn-glycero-3-phosphoglycerol (n-C14:0) + Water → Glycerophosphoglycerol + proton + tetradecanoate (n-C14:0)  (cytosol)
   Genes: 206672.9.peg.1321

86. Lysophospholipase L2 (2-acylglycerophosphoglycerol, n-C14:1)
   2-Acyl-sn-glycero-3-phosphoglycerol (n-C14:1) + Water → Glycerophosphoglycerol + proton + tetradecenoate (n-C14:1)  (cytosol)
   Genes: 206672.9.peg.1321

87. Lysophospholipase L2 (2-acylglycerophosphoglycerol, n-C16:0)
   2-Acyl-sn-glycero-3-phosphoglycerol (n-C16:0) + Water → Glycerophosphoglycerol + proton + Hexadecanoate (n-C16:0)  (cytosol)
   Genes: 206672.9.peg.1321

88. Lysophospholipase L2 (2-acylglycerophosphoglycerol, n-C16:1)
   2-Acyl-sn-glycero-3-phosphoglycerol (n-C16:1) + Water → Glycerophosphoglycerol + proton + Hexadecenoate (n-C16:1)  (cytosol)
   Genes: 206672.9.peg.1321

89. Lysophospholipase L2 (2-acylglycerophosphoglycerol, n-C18:0)
   2-Acyl-sn-glycero-3-phosphoglycerol (n-C18:0) + Water → Glycerophosphoglycerol + proton + octadecanoate (n-C18:0)  (cytosol)
   Genes: 206672.9.peg.1321

90. Lysophospholipase L2 (2-acylglycerophosphoglycerol, n-C18:1)
   2-Acyl-sn-glycero-3-phosphoglycerol (n-C18:1) + Water → Glycerophosphoglycerol + proton + octadecenoate (n-C18:1)  (cytosol)
   Genes: 206672.9.peg.1321

Subsystem: Glycerophospholipid metabolism